DSM27147_S345.asm1 (Gibbons-Lab/2023_cdiff_venturelli): Phosphonate and phosphate metabolism
Organism: an organism or community that the file does not name
3 reactions and 6 genes.
The model file names no subsystems; reactions are grouped by the subsystem or pathway that their identifiers have in BiGG, VMH, KEGG or MetaCyc, so a group may be only a fragment of its pathway.

- Phosphonoacetaldehyde + H2O + H+ + NAD+ -> NADH + Phosphonoacetate in the cytosol. PHHL2, encoded by DSM27147_S345_k141_269_84.
- H2O + Phosphonoacetate <-> Acetate + 3 H+ + Phosphate in the cytosol. PHHL, encoded by DSM27147_S345_k141_176_7.
- H2O + NAD+ + Phosphonate <-> 3 H+ + NADH + Phosphate in the cytosol. PHNO, encoded by DSM27147_S345_k141_152_83 or DSM27147_S345_k141_152_84 or DSM27147_S345_k141_152_85 or DSM27147_S345_k141_152_86.